One subsystem of SRR9275428.asm1 (Gibbons-Lab/2021_microbiome_course_data), a genome-scale metabolic model of an organism or community that the file does not name: 14 reactions and 12 genes.
The model file names no subsystems; reactions are grouped by the subsystem or pathway that their identifiers have in BiGG, VMH, KEGG or MetaCyc, so a group may be only a fragment of its pathway.

1. Sedoheptulose 1,7-bisphosphate D-glyceraldehyde-3-phosphate-lyase, EC 4.1.2.13
   Sedoheptulose 1,7-bisphosphate ⇌ Dihydroxyacetone phosphate + D-Erythrose 4-phosphate  (cytosol)
   Genes: k141_20_76

2. Transaldolase, EC 2.2.1.2
   Glyceraldehyde 3-phosphate + Sedoheptulose 7-phosphate ⇌ D-Erythrose 4-phosphate + D-Fructose 6-phosphate  (cytosol)
   Genes: k141_59_120

3. Transketolase, EC 2.2.1.1
   D-Erythrose 4-phosphate + D-Xylulose 5-phosphate ⇌ D-Fructose 6-phosphate + Glyceraldehyde 3-phosphate  (cytosol)
   Genes: k141_59_119

4. Transketolase, EC 2.2.1.1
   Alpha-D-Ribose 5-phosphate + D-Xylulose 5-phosphate ⇌ Glyceraldehyde 3-phosphate + Sedoheptulose 7-phosphate  (cytosol)
   Genes: k141_59_119

5. Glucose 6-phosphate dehydrogenase, EC 1.1.1.363, 1.1.1.49
   D-Glucose 6-phosphate + NADP+ ⇌ 6-phospho-D-glucono-1,5-lactone + H+ + NADPH  (cytosol)
   Genes: k141_37_19

6. 6-phosphogluconolactonase, EC 3.1.1.31
   6-phospho-D-glucono-1,5-lactone + H2O → 6-Phospho-D-gluconate + H+  (cytosol)
   Genes: k141_32_106 or k141_37_17 or k141_37_19

7. 6-phosphogluconate dehydratase, EC 4.2.1.12
   6-Phospho-D-gluconate → 2-Dehydro-3-deoxy-D-gluconate 6-phosphate + H2O  (cytosol)
   Genes: k141_26_7

8. 2-dehydro-3-deoxy-phosphogluconate aldolase, EC 4.1.2.14, 4.1.2.55
   2-Dehydro-3-deoxy-D-gluconate 6-phosphate → Glyceraldehyde 3-phosphate + Pyruvate  (cytosol)

9. Phosphogluconate dehydrogenase, EC 1.1.1.351, 1.1.1.44
   6-Phospho-D-gluconate + NADP+ → CO2 + NADPH + D-Ribulose 5-phosphate  (cytosol)
   Genes: k141_37_16

10. Ribulose 5-phosphate 3-epimerase, EC 5.1.3.1
   D-Ribulose 5-phosphate ⇌ D-Xylulose 5-phosphate  (cytosol)
   Genes: k141_59_81

11. Phosphoketolase (xylulose-5-phosphate utilizing)
   Phosphate + D-Xylulose 5-phosphate → Acetyl phosphate + Glyceraldehyde 3-phosphate + H2O  (cytosol)
   Genes: k141_46_4

12. Ribose-5-phosphate isomerase, EC 5.3.1.6
   Alpha-D-Ribose 5-phosphate ⇌ D-Ribulose 5-phosphate  (cytosol)
   Genes: k141_7_7

13. Glucose 6 phosphate isomerase, EC 5.1.3.15, 5.3.1.9
   D-Glucose 6-phosphate ⇌ Beta D glucose 6 phosphate  (cytosol)
   Genes: k141_24_37

14. Beta-D-Glucose-6-phosphate NADP+ 1-oxoreductase, EC 1.1.1.363, 1.1.1.49
   Beta D glucose 6 phosphate + NADP+ → 6-phospho-D-glucono-1,5-lactone + H+ + NADPH  (cytosol)
   Genes: k141_37_19

Subsystem: Pentose phosphate pathway